Glycerophospholipid metabolism in Spiroplasma mirum ATCC 29335
Subsystem of KBase model GCF_000565195.1, a genome-scale metabolic model of Spiroplasma mirum ATCC 29335. It holds 40 reactions and 8 genes.
The model file names no subsystems; reactions are grouped by the subsystem or pathway that their identifiers have in BiGG, VMH, KEGG or MetaCyc, so a group may be only a fragment of its pathway.

- ATP + 1,2-Diacyl-sn-glycerol ditetradec-7-enoyl <-> ADP + 1,2-ditetradec-7-enoyl-sn-glycerol 3-phosphate in the cytosol. diacylglycerol kinase (n-C14:1) (EC 2.7.1.107), encoded by P344_RS03640.
- CTP + 1,2-ditetradec-7-enoyl-sn-glycerol 3-phosphate <-> PPi + H+ + CDP-1,2-ditetradec-7-enoylglycerol in the cytosol. CDP-diacylglycerol synthetase (n-C14:1) (EC 2.7.7.41), encoded by P344_RS03925.
- Glycerol-3-phosphate + CDP-1,2-ditetradec-7-enoylglycerol <-> CMP + Phosphatidylglycerophosphate ditetradec-7-enoyl in the cytosol. Phosphatidylglycerol synthase (n-C14:1) (EC 2.7.8.5), encoded by P344_RS04240.
- NADP + Glycerol-3-phosphate <-> NADPH + H+ + Glycerone-phosphate in the cytosol. sn-Glycerol-3-phosphate:NADP+ 2-oxidoreductase (EC 1.1.1.94), encoded by P344_RS01735.
- NAD + Glycerol-3-phosphate <-> NADH + H+ + Glycerone-phosphate in the cytosol. sn-Glycerol-3-phosphate:NAD+ 2-oxidoreductase (EC 1.1.1.8, 1.1.1.94), encoded by P344_RS01735.
- H+ + Glycerol-3-phosphate + Octadecanoyl-ACP <-> ACP + 1-octadecanoyl-sn-glycerol 3-phosphate in the cytosol. glycerol-3-phosphate acyltransferase (C18:0) (EC 2.3.1.15), encoded by P344_RS02655 and P344_RS03935 and P344_RS00745.
- 2 H+ + Octadecanoyl-ACP + 1-octadecanoyl-sn-glycerol 3-phosphate -> ACP + 1,2-dioctadecanoyl-sn-glycerol 3-phosphate in the cytosol. 1-octadecanoyl-sn-glycerol 3-phosphate O-acyltransferase (n-C18:0) (EC 2.3.1.51), encoded by P344_RS02040.
- CTP + 1,2-dioctadecanoyl-sn-glycerol 3-phosphate <-> PPi + H+ + CDP-1,2-dioctadecanoylglycerol in the cytosol. CDP-diacylglycerol synthetase (n-C18:0) (EC 2.7.7.41), encoded by P344_RS03925.
- Glycerol-3-phosphate + CDP-1,2-dioctadecanoylglycerol <-> CMP + Phosphatidylglycerophosphate dioctadecanoyl in the cytosol. Phosphatidylglycerol synthase (n-C18:0) (EC 2.7.8.5), encoded by P344_RS04240.
- H2O + Phosphatidylglycerophosphate dioctadecanoyl -> Phosphate + H+ + Phosphatidylglycerol dioctadecanoyl in the cytosol. phosphatidylglycerol phosphate phosphatase (n-C18:0) (EC 3.1.3.27), no gene assigned.
- L-Serine + CDP-1,2-dioctadecanoylglycerol -> CMP + 2 H+ + phosphatidylserine dioctadecanoyl in the cytosol. Phosphatidylserine syntase (n-C18:0) (EC 2.7.8.8), no gene assigned.
- 2 H+ + phosphatidylserine dioctadecanoyl -> CO2 + phosphatidylethanolamine dioctadecanoyl in the cytosol. Phosphatidylserine decarboxylase (n-C18:0) (EC 4.1.1.65), no gene assigned.
- ATP + 1,2-Diacyl-sn-glycerol dioctadecanoyl <-> ADP + 1,2-dioctadecanoyl-sn-glycerol 3-phosphate in the cytosol. diacylglycerol kinase (n-C18:0) (EC 2.7.1.107), encoded by P344_RS03640.
- ATP + 1,2-Diacyl-sn-glycerol dioctadec-11-enoyl <-> ADP + 1,2-dioctadec-11-enoyl-sn-glycerol 3-phosphate in the cytosol. diacylglycerol kinase (n-C18:1) (EC 2.7.1.107), encoded by P344_RS03640.
- CTP + 1,2-dioctadec-11-enoyl-sn-glycerol 3-phosphate <-> PPi + H+ + CDP-1,2-dioctadec-11-enoylglycerol in the cytosol. CDP-diacylglycerol synthetase (n-C18:1) (EC 2.7.7.41), encoded by P344_RS03925.
- Glycerol-3-phosphate + CDP-1,2-dioctadec-11-enoylglycerol <-> CMP + Phosphatidylglycerophosphate dioctadec-11-enoyl in the cytosol. Phosphatidylglycerol synthase (n-C18:1) (EC 2.7.8.5), encoded by P344_RS04240.
- ATP + 1,2-Diacyl-sn-glycerol dihexadecanoyl <-> ADP + 1,2-dihexadecanoyl-sn-glycerol 3-phosphate in the cytosol. diacylglycerol kinase (n-C16:0) (EC 2.7.1.107), encoded by P344_RS03640.
- CTP + 1,2-dihexadecanoyl-sn-glycerol 3-phosphate <-> PPi + H+ + CDP-1,2-dihexadecanoylglycerol in the cytosol. CDP-diacylglycerol synthetase (n-C16:0) (EC 2.7.7.41), encoded by P344_RS03925.
- Glycerol-3-phosphate + CDP-1,2-dihexadecanoylglycerol <-> CMP + Phosphatidylglycerophosphate dihexadecanoyl in the cytosol. Phosphatidylglycerol synthase (n-C16:0) (EC 2.7.8.5), encoded by P344_RS04240.
- Glycerol-3-phosphate + Dodecanoyl-ACP -> ACP + 1-dodecanoyl-sn-glycerol 3-phosphate in the cytosol. glycerol-3-phosphate acyltransferase (C12:0) (EC 2.3.1.15), encoded by P344_RS02655 and P344_RS03935 and P344_RS00745.
- H+ + Dodecanoyl-ACP + 1-dodecanoyl-sn-glycerol 3-phosphate -> ACP + 1,2-didodecanoyl-sn-glycerol 3-phosphate in the cytosol. 1-tetradecanoyl-sn-glycerol 3-phosphate O-acyltransferase (n-C12:0) (EC 2.3.1.51), encoded by P344_RS02040.
- CTP + 1,2-didodecanoyl-sn-glycerol 3-phosphate <-> PPi + H+ + CDP-1,2-didodecanoylglycerol in the cytosol. CDP-diacylglycerol synthetase (n-C12:0) (EC 2.7.7.41), encoded by P344_RS03925.
- Glycerol-3-phosphate + CDP-1,2-didodecanoylglycerol <-> CMP + Phosphatidylglycerophosphate didodecanoyl in the cytosol. Phosphatidylglycerol synthase (n-C12:0) (EC 2.7.8.5), encoded by P344_RS04240.
- ATP + 1,2-Diacyl-sn-glycerol didodecanoyl <-> ADP + 1,2-didodecanoyl-sn-glycerol 3-phosphate in the cytosol. diacylglycerol kinase (n-C12:0) (EC 2.7.1.107), encoded by P344_RS03640.
- Glycerol-3-phosphate + Myristoyl-ACP -> ACP + 1-tetradecanoyl-sn-glycerol 3-phosphate in the cytosol. glycerol-3-phosphate acyltransferase (C14:0) (EC 2.3.1.15), encoded by P344_RS03935 and P344_RS00745 and P344_RS02655.
- H+ + Myristoyl-ACP + 1-tetradecanoyl-sn-glycerol 3-phosphate -> ACP + 1,2-ditetradecanoyl-sn-glycerol 3-phosphate in the cytosol. 1-tetradecanoyl-sn-glycerol 3-phosphate O-acyltransferase (n-C14:0) (EC 2.3.1.51), encoded by P344_RS02040.
- CTP + 1,2-ditetradecanoyl-sn-glycerol 3-phosphate <-> PPi + H+ + CDP-1,2-ditetradecanoylglycerol in the cytosol. CDP-diacylglycerol synthetase (n-C14:0) (EC 2.7.7.41), encoded by P344_RS03925.
- Glycerol-3-phosphate + CDP-1,2-ditetradecanoylglycerol <-> CMP + Phosphatidylglycerophosphate ditetradecanoyl in the cytosol. Phosphatidylglycerol synthase (n-C14:0) (EC 2.7.8.5), encoded by P344_RS04240.
- ATP + 1,2-Diacyl-sn-glycerol ditetradecanoyl <-> ADP + 1,2-ditetradecanoyl-sn-glycerol 3-phosphate in the cytosol. diacylglycerol kinase (n-C14:0) (EC 2.7.1.107), encoded by P344_RS03640.
- 2 H+ + Glycerol-3-phosphate + Octadecenoyl-ACP -> ACP + 1-octadec-11-enoyl-sn-glycerol 3-phosphate in the cytosol. glycerol-3-phosphate acyltransferase (C18:1) (EC 2.3.1.15), encoded by P344_RS03935 and P344_RS00745 and P344_RS02655.
- H+ + Octadecenoyl-ACP + 1-octadec-11-enoyl-sn-glycerol 3-phosphate -> ACP + 1,2-dioctadec-11-enoyl-sn-glycerol 3-phosphate in the cytosol. 1-octadec-7-enoyl-sn-glycerol 3-phosphate O-acyltransferase (n-C18:1) (EC 2.3.1.51), encoded by P344_RS02040.
- 2 H+ + Glycerol-3-phosphate + Tetradecenoyl-ACP -> ACP + 1-tetradec-7-enoyl-sn-glycerol 3-phosphate in the cytosol. glycerol-3-phosphate acyltransferase (C14:1) (EC 2.3.1.15), encoded by P344_RS02655 and P344_RS03935 and P344_RS00745.
- H+ + Tetradecenoyl-ACP + 1-tetradec-7-enoyl-sn-glycerol 3-phosphate -> ACP + 1,2-ditetradec-7-enoyl-sn-glycerol 3-phosphate in the cytosol. 1-tetradec-7-enoyl-sn-glycerol 3-phosphate O-acyltransferase (n-C14:1) (EC 2.3.1.51), encoded by P344_RS02040.
- 2 H+ + Glycerol-3-phosphate + Hexadecenoyl-ACP -> ACP + 1-hexadec-9-enoyl-sn-glycerol 3-phosphate in the cytosol. glycerol-3-phosphate acyltransferase (C16:1) (EC 2.3.1.15), encoded by P344_RS00745 and P344_RS03935 and P344_RS02655.
- H+ + Hexadecenoyl-ACP + 1-hexadec-9-enoyl-sn-glycerol 3-phosphate -> ACP + 1,2-dihexadec-9-enoyl-sn-glycerol 3-phosphate in the cytosol. 1-hexadec-7-enoyl-sn-glycerol 3-phosphate O-acyltransferase (n-C16:1) (EC 2.3.1.51), encoded by P344_RS02040.
- CTP + 1,2-dihexadec-9-enoyl-sn-glycerol 3-phosphate <-> PPi + H+ + CDP-1,2-dihexadec-9-enoylglycerol in the cytosol. CDP-diacylglycerol synthetase (n-C16:1) (EC 2.7.7.41), encoded by P344_RS03925.
- Glycerol-3-phosphate + CDP-1,2-dihexadec-9-enoylglycerol <-> CMP + Phosphatidylglycerophosphate dihexadec-9-enoyl in the cytosol. Phosphatidylglycerol synthase (n-C16:1) (EC 2.7.8.5), encoded by P344_RS04240.
- ATP + 1,2-Diacyl-sn-glycerol dihexadec-9-enoyl <-> ADP + 1,2-dihexadec-9-enoyl-sn-glycerol 3-phosphate in the cytosol. diacylglycerol kinase (n-C16:1) (EC 2.7.1.107), encoded by P344_RS03640.
- 2 H+ + Glycerol-3-phosphate + Palmitoyl-ACP -> ACP + 1-hexadecanoyl-sn-glycerol 3-phosphate in the cytosol. glycerol-3-phosphate acyltransferase (C16:0) (EC 2.3.1.15), encoded by P344_RS00745 and P344_RS03935 and P344_RS02655.
- H+ + Palmitoyl-ACP + 1-hexadecanoyl-sn-glycerol 3-phosphate -> ACP + 1,2-dihexadecanoyl-sn-glycerol 3-phosphate in the cytosol. 1-hexadecanoyl-sn-glycerol 3-phosphate O-acyltransferase (n-C16:0) (EC 2.3.1.51), encoded by P344_RS02040.

Genes: P344_RS02040, P344_RS03640, P344_RS03925, P344_RS01735, P344_RS02655, P344_RS03935, P344_RS00745, P344_RS04240